Peptidoglycan biosynthesis in Acinetobacter baumannii (strain AB0057)
Subsystem of Path2Models BMID000000141096, a genome-scale metabolic model of Acinetobacter baumannii (strain AB0057). It holds 14 reactions and 20 genes.
The model assigns no subsystems; reactions are grouped by the KEGG pathway of their KEGG reaction, so a group may be only a fragment of its pathway. Arrows are two-way because the pipeline did not curate directions.

1. UDP-N-acetylmuramoyl-L-alanyl-D-glutamyl-meso-2,6-diaminoheptanedioate:D-alanyl-D-alanine ligase(ADP-forming), EC 6.3.2.10, 6.3.2.15
   H(+) + UDP-N-acetylmuramoyl-L-alanyl-D-glutamyl-6-carboxy-L-lysyl-D-alanyl-D-alanine + ADP + phosphate <-> UDP-N-acetylmuramoyl-L-alanyl-D-gamma-glutamyl-meso-2,6-diaminoheptanedioate(4-) + ATP + D-alanyl-D-alanine  (intracellular)
   Genes: AB57_3653 or MetaCyc_GHQY_3642_MONOMER
   KEGG R04617

2. D-alanine:D-alanine ligase (ADP-forming), EC 6.3.2.4
   H(+) + D-alanyl-D-alanine + ADP + phosphate <-> 2 D-alanine zwitterion + ATP  (intracellular)
   Genes: AB57_3785 or MetaCyc_GHQY_3775_MONOMER
   KEGG R01150

3. UDP-N-acetylmuramoyl-L-alanyl-D-glutamyl-L-lysine:alanyl-D-alanine ligase (ADP-forming), EC 6.3.2.10
   H(+) + ADP + UDP-N-acetyl-alpha-D-muramoyl-L-alanyl-gamma-D-glutamyl-L-lysyl-D-alanyl-D-alanine + phosphate <-> ATP + D-alanyl-D-alanine + UDP-N-acetylmuramoyl-L-alanyl-D-gamma-glutamyl-L-lysine(3-)  (intracellular)
   Genes: AB57_3653
   KEGG R04573

4. UDP-N-acetylmuramoyl-L-alanyl-D-glutamate:(L)-meso-2,6-diaminoheptanedioate gamma-ligase (ADP-forming), EC 6.3.2.13
   H(+) + UDP-N-acetylmuramoyl-L-alanyl-D-gamma-glutamyl-meso-2,6-diaminoheptanedioate(4-) + ADP + phosphate <-> ATP + meso-2,6-diaminopimelic acid dizwitterion + UDP-N-acetylmuramoyl-L-alanyl-D-glutamate(4-)  (intracellular)
   Genes: AB57_3654 or MetaCyc_GHQY_3643_MONOMER
   KEGG R02788

5. UDP-N-acetylmuramoyl-L-alanine:D-glutamate ligase(ADP-forming), EC 6.3.2.9
   H(+) + ADP + phosphate + UDP-N-acetylmuramoyl-L-alanyl-D-glutamate(4-) <-> UDP-N-acetylmuramoyl-L-alaninate(3-) + ATP + D-glutamate  (intracellular)
   Genes: AB57_0334 or MetaCyc_GHQY_341_MONOMER
   KEGG R02783

6. UDP-N-acetylmuramate:L-alanine ligase (ADP-forming), EC 6.3.2.8
   H(+) + UDP-N-acetylmuramoyl-L-alaninate(3-) + ADP + phosphate <-> ATP + L-alanine zwitterion + UDP-N-acetyl-alpha-D-muramate  (intracellular)
   Genes: AB57_3786 or MetaCyc_GHQY_3776_MONOMER
   KEGG R03193

7. UDP-N-acetylmuramate:NADP+ oxidoreductase, EC 1.1.1.158
   H(+) + NADH(2-) + UDP-N-acetyl-3-O-(1-carboxylatovinyl)-alpha-D-glucosamine <-> UDP-N-acetyl-alpha-D-muramate + NAD(+)  (intracellular)
   Genes: AB57_2371
   KEGG R03191

8. UDP-N-acetylmuramate:NADP+ oxidoreductase, EC 1.1.1.158
   H(+) + UDP-N-acetyl-3-O-(1-carboxylatovinyl)-alpha-D-glucosamine + NADPH <-> NADP(+) + UDP-N-acetyl-alpha-D-muramate  (intracellular)
   Genes: AB57_2371 or MetaCyc_GHQY_2362_MONOMER
   KEGG R03192

9. undecaprenyl-diphosphate phosphohydrolase, EC 3.6.1.27
   H2O + Undecaprenyl diphosphate <-> H(+) + ditrans,octacis-undecaprenyl phosphate + phosphate  (intracellular)
   Genes: AB57_3268 or MetaCyc_GHQY_3251_MONOMER
   KEGG R05627

10. UDPMurAc(oyl-L-Ala-D-gamma-Glu-L-Lys-D-Ala-D-Ala):undecaprenyl-phosphate phospho-N-acetylmuramoyl-pentapeptide-transferase, EC 2.7.8.13
   undecaprenyldiphosphonato-N-acetylmuramoyl-L-alanyl-D-gamma-glutamyl-L-lysyl-D-alanyl-D-alanine + UMP(2-) <-> UDP-N-acetyl-alpha-D-muramoyl-L-alanyl-gamma-D-glutamyl-L-lysyl-D-alanyl-D-alanine + ditrans,octacis-undecaprenyl phosphate  (intracellular)
   Genes: AB57_3652
   KEGG R05629

11. UDP-N-acetylmuramoyl-L-alanyl-gamma-D-glutamyl-meso-2,6-diaminopimeloyl-D-alanyl-D-alanine:undecaprenyl-phosphate phospho-N-acetylmuramoyl-pentapeptide-transferase, EC 2.7.8.13
   UDP-N-acetylmuramoyl-L-alanyl-D-glutamyl-6-carboxy-L-lysyl-D-alanyl-D-alanine + ditrans,octacis-undecaprenyl phosphate <-> N-acetylmuramoyl-L-alanyl-D-glutamyl-meso-2,6-diaminopimelyl-D-alanyl-D-alanine-diphosphoundecaprenol + UMP(2-)  (intracellular)
   Genes: AB57_3652 or MetaCyc_GHQY_3641_MONOMER
   KEGG R05630

12. UDP-N-acetyl-D-glucosamine:undecaprenyl-diphospho-N-acetylmuramoyl-L-alanyl-gamma-D-glutamyl-meso-2,6-diaminopimeloyl-D-alanyl-D-alanine 4-beta-N-acetylglucosaminlytransferase, EC 2.4.1.227
   H(+) + N-acetylmuramoyl-L-alanyl-D-glutamyl-meso-2,6-diaminopimelyl-D-alanyl-D-alanine-diphosphoundecaprenyl-N-acetylglucosamine + UDP <-> N-acetylmuramoyl-L-alanyl-D-glutamyl-meso-2,6-diaminopimelyl-D-alanyl-D-alanine-diphosphoundecaprenol + UDP-N-acetyl-alpha-D-glucosamine(2-)  (intracellular)
   Genes: AB57_3787 or MetaCyc_GHQY_3777_MONOMER
   KEGG R05032, R06174

13. Phosphoenolpyruvate:UDP-N-acetyl-D-glucosamine 1-carboxyvinyl-transferase, EC 2.5.1.7
   UDP-N-acetyl-alpha-D-glucosamine(2-) + phosphoenolpyruvate <-> UDP-N-acetyl-3-O-(1-carboxylatovinyl)-alpha-D-glucosamine + phosphate  (intracellular)
   Genes: AB57_0732 or MetaCyc_GHQY_746_MONOMER
   KEGG R00660

14. UDP-N-acetyl-D-glucosamine:N-acetyl-alpha-D-muramyl(oyl-L-Ala-gamma-D-Glu-L-Lys-D-Ala-D-Ala)-diphosphoundecaprenol 4-beta-N-acetylglucosaminlytransferase, EC 2.4.1.227
   H(+) + undecaprenyldiphosphonato-N-acetyl-(N-acetylglucosaminyl)muramoyl-L-alanyl-gamma-D-glutamyl-L-lysyl-D-alanyl-D-alanine + UDP <-> undecaprenyldiphosphonato-N-acetylmuramoyl-L-alanyl-D-gamma-glutamyl-L-lysyl-D-alanyl-D-alanine + UDP-N-acetyl-alpha-D-glucosamine(2-)  (intracellular)
   Genes: AB57_3787 or MetaCyc_GHQY_3777_MONOMER
   KEGG R05662, R06173

Genes: AB57_3653, MetaCyc_GHQY_3642_MONOMER, AB57_3654, MetaCyc_GHQY_3643_MONOMER, AB57_3786, MetaCyc_GHQY_3776_MONOMER, AB57_0334, MetaCyc_GHQY_341_MONOMER, AB57_3785, MetaCyc_GHQY_3775_MONOMER, AB57_0732, MetaCyc_GHQY_746_MONOMER, AB57_2371, MetaCyc_GHQY_2362_MONOMER, AB57_3268, MetaCyc_GHQY_3251_MONOMER, AB57_3787, MetaCyc_GHQY_3777_MONOMER, AB57_3652, MetaCyc_GHQY_3641_MONOMER